Pathway: Ribosome - Brucella sp. 09RB8471
KEGG pathway brj03010
Organism: Brucella sp. 09RB8471 (Prokaryotes > Bacteria > Alphaproteobacteria > Brucella)
Genes are placed on KEGG's reference pathway by orthology. The organism may not use every step.
Class: Genetic Information Processing > Translation

[Genes]
- BKD03_00365: 16S ribosomal RNA [K01977]
- BKD03_12530: 16S ribosomal RNA [K01977]
- BKD03_13590: 16S ribosomal RNA [K01977]
- BKD03_00345: 23S ribosomal RNA [K01980]
- BKD03_12550: 23S ribosomal RNA [K01980]
- BKD03_13610: 23S ribosomal RNA [K01980]
- rrf (BKD03_00340): 5S ribosomal RNA [K01985]
- rrf (BKD03_12555): 5S ribosomal RNA [K01985]
- rrf (BKD03_13615): 5S ribosomal RNA [K01985]
- BKD03_10725: 30S ribosomal protein S1 [K02945]
- BKD03_16300: 30S ribosomal protein S2 [K02967]
- BKD03_15990: 30S ribosomal protein S3 [K02982]
- BKD03_06815: 30S ribosomal protein S4 [K02986]
- BKD03_16045: 30S ribosomal protein S5 [K02988]
- BKD03_08520: 30S ribosomal protein S6 [K02990]
- BKD03_15940: 30S ribosomal protein S7 [K02992]
- BKD03_16030: 30S ribosomal protein S8 [K02994]
- BKD03_06985: 30S ribosomal protein S9 [K02996]
- BKD03_15955: 30S ribosomal protein S10 [K02946]
- BKD03_16075: 30S ribosomal protein S11 [K02948]
- BKD03_15935: 30S ribosomal protein S12 [K02950]
- BKD03_16070: 30S ribosomal protein S13 [K02952]
- BKD03_16025: 30S ribosomal protein S14 [K02954]
- BKD03_10955: 30S ribosomal protein S15 [K02956]
- BKD03_12740: 30S ribosomal protein S16 [K02959]
- BKD03_16005: 30S ribosomal protein S17 [K02961]
- BKD03_08525: 30S ribosomal protein S18 [K02963]
- BKD03_15980: 30S ribosomal protein S19 [K02965]
- BKD03_10865: 30S ribosomal protein S20 [K02968]
- BKD03_01735: 30S ribosomal protein S21 [K02970]
- BKD03_15905: 50S ribosomal protein L1 [K02863]
- BKD03_15975: 50S ribosomal protein L2 [K02886]
- BKD03_15960: 50S ribosomal protein L3 [K02906]
- BKD03_15965: 50S ribosomal protein L4 [K02926]
- BKD03_16020: 50S ribosomal protein L5 [K02931]
- BKD03_16035: 50S ribosomal protein L6 [K02933]
- BKD03_08535: 50S ribosomal protein L9 [K02939]
- BKD03_15910: 50S ribosomal protein L10 [K02864]
- BKD03_15900: 50S ribosomal protein L11 [K02867]
- BKD03_15915: 50S ribosomal protein L7/L12 [K02935]
- BKD03_06980: 50S ribosomal protein L13 [K02871]
- BKD03_16010: 50S ribosomal protein L14 [K02874]
- BKD03_16055: 50S ribosomal protein L15 [K02876]
- BKD03_15995: 50S ribosomal protein L16 [K02878]
- BKD03_16090: 50S ribosomal protein L17 [K02879]
- BKD03_16040: 50S ribosomal protein L18 [K02881]
- BKD03_12300: 50S ribosomal protein L19 [K02884]
- BKD03_11190: 50S ribosomal protein L20 [K02887]
- BKD03_12605: 50S ribosomal protein L21 [K02888]
- BKD03_15985: 50S ribosomal protein L22 [K02890]
- BKD03_15970: 50S ribosomal protein L23 [K02892]
- BKD03_16015: 50S ribosomal protein L24 [K02895]
- BKD03_14130: 50S ribosomal protein L25/general stress protein Ctc [K02897]
- BKD03_12610: 50S ribosomal protein L27 [K02899]
- BKD03_11730: 50S ribosomal protein L28 [K02902]
- BKD03_16000: 50S ribosomal protein L29 [K02904]
- BKD03_16050: 50S ribosomal protein L30 [K02907]
- BKD03_13250: 50S ribosomal protein L31 [K02909]
- BKD03_12975: 50S ribosomal protein L32 [K02911]
- BKD03_03655: 50S ribosomal protein L33 [K02913]
- BKD03_05705: 50S ribosomal protein L34 [K02914]
- BKD03_11195: 50S ribosomal protein L35 [K02916]
- BKD03_13105: 50S ribosomal protein L36 [K02919]
